One subsystem of AGORA2 Mycobacterium abscessus 5S 0921, a genome-scale metabolic model of Mycobacterium abscessus 5S 0921, version 2.01: 5 reactions and 3 genes.
Reactions are grouped by the subsystem they have in other AGORA2 strains.

reaction | equation | compartment | EC | gene rule | PMID
Propanoate:CoA ligase (AMP-forming) irreversible | ATP + H+ + Propionate => Propinol adenylate + Diphosphate | cytoplasm | - | HK06_RS23905 | -
Propinol Adenylate:Coa Ligase (AMP-Forming) Ec:6.2.1.17 Ec:6.2.1.1 | Propinol adenylate + CoA <=> AMP + H+ + Propanoyl-CoA | cytoplasm | 6.2.1.17 | HK06_RS23905 | -
ATP:(R)-Glycerate 3-Phosphotransferase Ec:2.7.1.31 | ATP + D-glycerate => 3-Phospho-D-glycerate + ADP + H+ | cytoplasm | 2.7.1.31 | HK06_RS17820 | -
Isocitrate:NADP+ Oxidoreductase (Decarboxylating) Ec:1.1.1.42 | Isocitrate + NADP+ <=> oxalatosuccinate(3-) + H+ + NADPH | cytoplasm | 1.1.1.42 | HK06_RS06640 | -
Oxalosuccinate:NADP+ Oxidoreductase (Decarboxylating) Ec:1.1.1.42 | oxalatosuccinate(3-) + H+ => 2-Oxoglutarate + CO2 | cytoplasm | 1.1.1.42 | HK06_RS06640 | -

Genes: HK06_RS06640, HK06_RS23905, HK06_RS17820

Subsystem: Unassigned